SRR9205686.asm1 (Gibbons-Lab/2021_microbiome_course_data): Butanoate metabolism
Organism: an organism or community that the file does not name
17 reactions and 18 genes.
The model file names no subsystems; reactions are grouped by the subsystem or pathway that their identifiers have in BiGG, VMH, KEGG or MetaCyc, so a group may be only a fragment of its pathway.

1. AAAN
   Acetaldehyde + Acetyl-CoA + H+ + NADH <-> S-acetoin + CoA + NAD+  (cytosol)
   Genes: k141_8_36

2. Alcohol dehydrogenase (butanol) NADP depnedent, EC 1.1.1.-, 1.1.1.1, 1.1.1.188, 1.1.1.2, 1.1.1.21
   Butanol + NADP+ -> Butanal + H+ + NADPH  (cytosol)
   Genes: k141_84_142
   KEGG R03545; MetaNetX MNXR95729

3. Butanol synthase, EC 1.1.1.-
   Butanal + H+ + NADH <-> 1-Butanol + NAD+  (cytosol)
   Genes: k141_15_18 or k141_33_16 or k141_55_57 or k141_63_124 or k141_84_142 or k141_8_104
   Rhea 33199, 33200; KEGG R03544; MetaNetX MNXR95728

4. Butanol synthase (NADPH), EC 1.1.1.-, 1.1.1.1, 1.1.1.188, 1.1.1.2, 1.1.1.21
   Butanal + H+ + NADPH -> 1-Butanol + NADP+  (cytosol)
   Genes: k141_84_142
   KEGG R03545; MetaNetX MNXR95729

5. 3-HYDROXYBUTYRATE-DEHYDROGENASE-RXN, EC 1.1.1.30
   (R)-3-Hydroxybutanoate + NAD+ <-> Acetoacetate + H+ + NADH  (cytosol)
   Genes: k141_24_165 or k141_8_104
   Rhea 20521, 20522; KEGG R01361; MetaNetX MNXR96232

6. R R  butanediol dehydrogenase, EC 1.1.1.4
   R R 2 3 Butanediol + NAD+ <-> R Acetoin + H+ + NADH  (cytosol)
   Genes: k141_21_18 or k141_77_8
   MetaNetX MNXR96327

7. Acetoin dehydrogenase, EC 1.1.1.303
   R Acetoin + NAD+ -> Diacetyl + H+ + NADH  (cytosol)
   Genes: k141_21_231 or k141_24_165
   Rhea 22900, 22901; KEGG R02855; MetaNetX MNXR95419

8. ACTD_1
   Diacetyl + NADH + H+ -> R Acetoin + NAD+  (cytosol)
   Genes: k141_80_27

9. Acetoin dehydrogenase
   R Acetoin + NADP+ -> Diacetyl + H+ + NADPH  (cytosol)
   Genes: k141_21_231 or k141_24_165
   KEGG R02856; MetaNetX MNXR95421

10. SAOR
   Diacetyl + NADH + H+ -> S-acetoin + NAD+  (cytosol)
   Genes: k141_80_27

11. Butyrate kinase, EC 2.7.2.7
   ATP + Butyrate (n-C4:0) <-> ADP + Butanoyl phosphate  (cytosol)
   Genes: k141_70_41
   MetaNetX MNXR96349

12. Phosphate butyryltransferase, EC 2.3.1.19
   Butanoyl-CoA + Phosphate <-> Butanoyl phosphate + CoA  (cytosol)
   Genes: k141_50_61 or k141_70_42
   Rhea 20892, 20893; KEGG R01174; MetaNetX MNXR102390

13. HCO3 equilibration reaction, EC 4.2.1.1
   CO2 + H2O <-> H+ + Bicarbonate  (cytosol)
   Genes: k141_82_109 or k141_8_19 (can also be spontaneous)
   Rhea 10748, 10749; KEGG R00132, R10092; MetaNetX MNXR100482

14. T2ECR
   Crotonoyl-CoA + H+ + NADPH -> Butanoyl-CoA + NADP+  (cytosol)
   Genes: k141_82_4

15. BNOCA
   Butanoyl-CoA + H+ + NADPH -> Butanal + CoA + NADP+  (cytosol)
   Genes: k141_84_142

16. Butyryl-coA reductase (NADH), EC 1.2.1.10, 1.2.1.57, 1.2.1.87
   Butanoyl-CoA + H+ + NADH -> Butanal + CoA + NAD+  (cytosol)
   Genes: k141_84_142
   Rhea 22968, 22969; KEGG R01172; MetaNetX MNXR96320

17. VACOAI_2
   4 H+ + Vinylacetyl-CoA <-> Crotonyl-CoA  (cytosol)

Genes: k141_8_36, k141_21_231, k141_24_165, k141_80_27, k141_84_142, k141_8_104, k141_21_18, k141_77_8, k141_15_18, k141_33_16, k141_55_57, k141_63_124, k141_70_41, k141_82_109, k141_8_19, k141_50_61, k141_70_42, k141_82_4